Pathway: Thiamine metabolism - Brucella suis ATCC 23445
KEGG pathway bmt00730
Organism: Brucella suis ATCC 23445 (Prokaryotes > Bacteria > Alphaproteobacteria > Brucella)
Projected from a reference pathway through KEGG orthologs, so not all of it need apply to this organism.
Class: Metabolism > Metabolism of cofactors and vitamins

## Thiamine salvage pathway, HMP/HET => TMP (module M00899, partly present)
1. 5-(2-Hydroxyethyl)-4-methylthiazole => 4-Methyl-5-(2-phosphooxyethyl)thiazole. Reaction R04448. No gene is listed for this step.
2. New starting compound: 4-Amino-5-hydroxymethyl-2-methylpyrimidine => 4-Amino-2-methyl-5-(phosphooxymethyl)pyrimidine. ATP + 4-Amino-5-hydroxymethyl-2-methylpyrimidine <=> ADP + 4-Amino-2-methyl-5-(phosphooxymethyl)pyrimidine (R03471, EC 2.7.1.49). Catalysed by hydroxymethylpyrimidine/phosphomethylpyrimidine kinase: thiD (BSUIS_A0217).
3. 4-Amino-2-methyl-5-(phosphooxymethyl)pyrimidine => 4-Amino-5-hydroxymethyl-2-methylpyrimidine diphosphate. ATP + 4-Amino-2-methyl-5-(phosphooxymethyl)pyrimidine <=> ADP + 4-Amino-5-hydroxymethyl-2-methylpyrimidine diphosphate (R04509, EC 2.7.4.7). Catalysed by hydroxymethylpyrimidine/phosphomethylpyrimidine kinase: thiD.
4. 4-Amino-5-hydroxymethyl-2-methylpyrimidine diphosphate + 4-Methyl-5-(2-phosphooxyethyl)thiazole => Thiamin monophosphate. 4-Amino-5-hydroxymethyl-2-methylpyrimidine diphosphate + 4-Methyl-5-(2-phosphooxyethyl)thiazole <=> Diphosphate + Thiamin monophosphate (R03223, EC 2.5.1.3). Catalysed by thiamine-phosphate pyrophosphorylase: BSUIS_B1183, thiE (BSUIS_A0213).

## Further reactions
- 1-Deoxy-D-xylulose 5-phosphate + Iminoglycine + Thiocarboxy-[sulfur-carrier protein] => 2-[(2R,5Z)-2-Carboxy-4-methylthiazol-5(2H)-ylidene]ethyl phosphate. 1-Deoxy-D-xylulose 5-phosphate + Iminoglycine + Thiocarboxy-[sulfur-carrier protein] <=> 2-[(2R,5Z)-2-Carboxy-4-methylthiazol-5(2H)-ylidene]ethyl phosphate + Sulfur-carrier protein + 2 H2O (R10247, EC 2.8.1.10). Catalysed by thiazole synthase: thiG (BSUIS_A0214).
- 4-Amino-5-hydroxymethyl-2-methylpyrimidine diphosphate + 2-(2-Carboxy-4-methylthiazol-5-yl)ethyl phosphate => Thiamin monophosphate. 4-Amino-5-hydroxymethyl-2-methylpyrimidine diphosphate + 2-(2-Carboxy-4-methylthiazol-5-yl)ethyl phosphate <=> Thiamin monophosphate + Diphosphate + CO2 (R10712, EC 2.5.1.3). Catalysed by thiamine-phosphate pyrophosphorylase: BSUIS_B1183, thiE.
- Glycine => Iminoglycine. Glycine + Oxygen <=> Iminoglycine + Hydrogen peroxide (R07463, EC 1.4.3.19). Catalysed by glycine oxidase: thiO (BSUIS_A0216).
- Thiamin monophosphate => Thiamine. Thiamin monophosphate + H2O <=> Thiamine + Orthophosphate (R02135, EC 3.1.3.1). Catalysed by alkaline phosphatase: phoA (BSUIS_A1248).
- Thiamine => Thiamin diphosphate. ATP + Thiamine <=> AMP + Thiamin diphosphate (R00619, EC 2.7.6.2). Catalysed by thiamine pyrophosphokinase: BSUIS_B1232.
- Thiamin diphosphate => Thiamin triphosphate. Thiamin diphosphate + ADP <=> Thiamin triphosphate + AMP (R11319, EC 2.7.4.3). Catalysed by adenylate kinase: BSUIS_A1261, BSUIS_A0757.
- Thiamine => 4-Amino-5-hydroxymethyl-2-methylpyrimidine + 5-(2-Hydroxyethyl)-4-methylthiazole. Thiamine + H2O <=> 4-Amino-5-hydroxymethyl-2-methylpyrimidine + 5-(2-Hydroxyethyl)-4-methylthiazole + H+ (R02133, EC 3.5.99.2). Catalysed by thiaminase (transcriptional activator TenA): BSUIS_A0211.
- 4-Amino-5-aminomethyl-2-methylpyrimidine => 4-Amino-5-hydroxymethyl-2-methylpyrimidine. 4-Amino-5-aminomethyl-2-methylpyrimidine + H2O <=> 4-Amino-5-hydroxymethyl-2-methylpyrimidine + Ammonia (R09993, EC 3.5.99.2). Catalysed by thiaminase (transcriptional activator TenA): BSUIS_A0211.
- D-Glyceraldehyde 3-phosphate + Pyruvate => 1-Deoxy-D-xylulose 5-phosphate. Pyruvate + D-Glyceraldehyde 3-phosphate <=> 1-Deoxy-D-xylulose 5-phosphate + CO2 (R05636, EC 2.2.1.7). Catalysed by 1-deoxy-D-xylulose-5-phosphate synthase: dxs (BSUIS_A0462).
- [Enzyme]-cysteine + L-Cysteine => [Enzyme]-S-sulfanylcysteine. [Enzyme]-cysteine + L-Cysteine <=> [Enzyme]-S-sulfanylcysteine + L-Alanine (R07460, EC 2.8.1.7). Catalysed by cysteine desulfurase: iscS (BSUIS_A0970).
